Metabolic pathways - Serratia proteamaculans (part 10 of 10)
KEGG pathway spe01100
Organism: Serratia proteamaculans (Prokaryotes > Bacteria > Enterobacteria > Serratia)
Projected from a reference pathway through KEGG orthologs, so not all of it need apply to this organism.

## Further reactions
* UDP-N-acetylmuramoyl-L-alanine <=> UDP-N-acetylmuramoyl-L-alanyl-D-glutamate. ATP + UDP-N-acetylmuramoyl-L-alanine + D-Glutamate <=> ADP + Orthophosphate + UDP-N-acetylmuramoyl-L-alanyl-D-glutamate (R02783, EC 6.3.2.9). Catalysed by UDP-N-acetylmuramoylalanine--D-glutamate ligase: Spro_0759.
* UDP-N-acetylmuramoyl-L-alanyl-gamma-D-glutamyl-L-lysine <=> UDPMurNAc(oyl-L-Ala-D-gamma-Glu-L-Lys-D-Ala-D-Ala). ATP + UDP-N-acetylmuramoyl-L-alanyl-gamma-D-glutamyl-L-lysine + D-Alanyl-D-alanine <=> ADP + Orthophosphate + UDPMurNAc(oyl-L-Ala-D-gamma-Glu-L-Lys-D-Ala-D-Ala) (R04573, EC 6.3.2.10). Catalysed by UDP-N-acetylmuramoyl-tripeptide--D-alanyl-D-alanine ligase: Spro_0757.
* UDPMurNAc(oyl-L-Ala-D-gamma-Glu-L-Lys-D-Ala-D-Ala) <=> MurAc(oyl-L-Ala-D-gamma-Glu-L-Lys-D-Ala-D-Ala)-diphospho-undecaprenol. UDPMurNAc(oyl-L-Ala-D-gamma-Glu-L-Lys-D-Ala-D-Ala) + di-trans,poly-cis-Undecaprenyl phosphate <=> UMP + MurAc(oyl-L-Ala-D-gamma-Glu-L-Lys-D-Ala-D-Ala)-diphospho-undecaprenol (R05629, EC 2.7.8.13). Catalysed by phospho-N-acetylmuramoyl-pentapeptide-transferase: Spro_0758.
* MurAc(oyl-L-Ala-D-gamma-Glu-L-Lys-D-Ala-D-Ala)-diphospho-undecaprenol <=> Undecaprenyl-diphospho-N-acetylmuramoyl-(N-acetylglucosamine)-L-alanyl-gamma-D-glutamyl-L-lysyl-D-alanyl-D-alanine. MurAc(oyl-L-Ala-D-gamma-Glu-L-Lys-D-Ala-D-Ala)-diphospho-undecaprenol + UDP-N-acetyl-alpha-D-glucosamine <=> Undecaprenyl-diphospho-N-acetylmuramoyl-(N-acetylglucosamine)-L-alanyl-gamma-D-glutamyl-L-lysyl-D-alanyl-D-alanine + UDP (R05662, EC 2.4.1.227). Catalysed by UDP-N-acetylglucosamine--N-acetylmuramyl-(pentapeptide) pyrophosphoryl-undecaprenol N-acetylglucosamine transferase: Spro_0761.
* XTP <=> Xanthosine 5'-phosphate. XTP + H2O <=> Xanthosine 5'-phosphate + Diphosphate (R02720, EC 3.6.1.66). Catalysed by XTP/dITP diphosphohydrolase: Spro_4034.
* Pantetheine <=> Pantetheine 4'-phosphate. ATP + Pantetheine <=> ADP + Pantetheine 4'-phosphate (R02971, EC 2.7.1.33). Catalysed by type I pantothenate kinase: Spro_0269.
* UDP-N-acetylmuramoyl-L-alanine <=> UDP-N-acetylmuramate. ATP + UDP-N-acetylmuramate + L-Alanine <=> ADP + Orthophosphate + UDP-N-acetylmuramoyl-L-alanine (R03193, EC 6.3.2.8). Catalysed by UDP-N-acetylmuramate--alanine ligase: Spro_0762.
* O-Acetyl-L-homoserine <=> L-Cystathionine. O-Acetyl-L-homoserine + L-Cysteine <=> L-Cystathionine + Acetate (R03217, EC 2.5.1.48). Catalysed by cystathionine gamma-synthase: Spro_4786.
* 4-Trimethylammoniobutanal <=> 4-Trimethylammoniobutanoate. 4-Trimethylammoniobutanal + NAD+ + H2O <=> 4-Trimethylammoniobutanoate + NADH + H+ (R03283, EC 1.2.1.3). Catalysed by aldehyde dehydrogenase (NAD+): Spro_3867.
* 3-Hydroxyphenylacetate <=> 3,4-Dihydroxyphenylacetate. 3-Hydroxyphenylacetate + Oxygen + NADH + H+ <=> 3,4-Dihydroxyphenylacetate + NAD+ + H2O (R03299, EC 1.14.14.9). Catalysed by 4-hydroxyphenylacetate 3-monooxygenase: Spro_0634; flavin reductase (NADH): Spro_0635.
* 2-Carboxy-2,5-dihydro-5-oxofuran-2-acetate <=> 3-Carboxy-cis,cis-muconate (R03307, EC 5.5.1.2). Catalysed by 3-carboxy-cis,cis-muconate cycloisomerase: Spro_2505.
* 3-Carboxy-cis,cis-muconate <=> 3,4-Dihydroxybenzoate. 3,4-Dihydroxybenzoate + Oxygen <=> 3-Carboxy-cis,cis-muconate (R01631, EC 1.13.11.3). Catalysed by protocatechuate 3,4-dioxygenase, alpha subunit: Spro_2502; protocatechuate 3,4-dioxygenase, beta subunit: Spro_2501.
* (R)-3-(4-Hydroxyphenyl)lactate <=> 3-(4-Hydroxyphenyl)pyruvate. (R)-3-(4-Hydroxyphenyl)lactate + NAD+ <=> 3-(4-Hydroxyphenyl)pyruvate + NADH + H+ (R03337, EC 1.1.1.237). Catalysed by hydroxycarboxylate dehydrogenase B: Spro_2010.
* (R)-3-(4-Hydroxyphenyl)lactate <=> 3-(4-Hydroxyphenyl)pyruvate. (R)-3-(4-Hydroxyphenyl)lactate + NADP+ <=> 3-(4-Hydroxyphenyl)pyruvate + NADPH + H+ (R03339, EC 1.1.1.237). Catalysed by hydroxycarboxylate dehydrogenase B: Spro_2010.
* 2-Carboxy-2,5-dihydro-5-oxofuran-2-acetate <=> 2-Oxo-2,3-dihydrofuran-5-acetate. 2-Carboxy-2,5-dihydro-5-oxofuran-2-acetate <=> 2-Oxo-2,3-dihydrofuran-5-acetate + CO2 (R03470, EC 4.1.1.44). Catalysed by 4-carboxymuconolactone decarboxylase: Spro_1459, Spro_2504.
* 2',3'-Cyclic AMP <=> 3'-AMP. 2',3'-Cyclic AMP + H2O <=> 3'-AMP (R03537, EC 3.1.4.16). Catalysed by 2',3'-cyclic-nucleotide 2'-phosphodiesterase / 3'-nucleotidase: Spro_0453, Spro_4699.
* 3'-AMP <=> Adenosine. 3'-AMP + H2O <=> Adenosine + Orthophosphate (R01562, EC 3.1.3.6). Catalysed by 2',3'-cyclic-nucleotide 2'-phosphodiesterase / 3'-nucleotidase: Spro_0453, Spro_4699; 5'/3'-nucleotidase: Spro_0829.
* 2',3'-Cyclic UMP <=> 3'-UMP. 2',3'-Cyclic UMP + H2O <=> 3'-UMP (R03538, EC 3.1.4.16). Catalysed by 2',3'-cyclic-nucleotide 2'-phosphodiesterase / 3'-nucleotidase: Spro_0453, Spro_4699.
* 3'-UMP <=> Uridine. 3'-UMP + H2O <=> Uridine + Orthophosphate (R01877, EC 3.1.3.6). Catalysed by 2',3'-cyclic-nucleotide 2'-phosphodiesterase / 3'-nucleotidase: Spro_0453, Spro_4699; 5'/3'-nucleotidase: Spro_0829.
* Cyanate <=> Carbamate. Cyanate + H+ + HCO3- <=> CO2 + Carbamate (R03546, EC 4.2.1.104). Catalysed by cyanate lyase: Spro_1533.
* Carbamate <=> Carbamoyl phosphate. ATP + Carbamate <=> ADP + Carbamoyl phosphate (R01395, EC 2.7.2.2, 6.3.5.5). Catalysed by carbamate kinase: Spro_3187; carbamoyl-phosphate synthase large subunit: Spro_0714; carbamoyl-phosphate synthase small subunit: Spro_0713.
* L-Selenocysteine <=> L-Alanine + Hydrogen selenide. L-Selenocysteine + Reduced acceptor <=> Hydrogen selenide + L-Alanine + Acceptor (R03599, EC 4.4.1.16). Catalysed by cysteine desulfurase / selenocysteine lyase: Spro_2183, Spro_2493.
* Hydrogen selenide <=> Selenophosphoric acid. ATP + Hydrogen selenide + H2O <=> AMP + Selenophosphoric acid + Orthophosphate (R03595, EC 2.7.9.3). Catalysed by selenide, water dikinase: Spro_2720.
* Selenophosphoric acid <=> L-Selenocysteinyl-tRNA(Sec). L-Seryl-tRNA(Sec) + Selenophosphoric acid <=> L-Selenocysteinyl-tRNA(Sec) + Orthophosphate (R08219, EC 2.9.1.1). Catalysed by L-seryl-tRNA(Ser) seleniumtransferase: Spro_0090, Spro_4375.
* Linoleate <=> Phosphatidylcholine. Phosphatidylcholine + H2O <=> 1-Acyl-sn-glycero-3-phosphocholine + Linoleate (R07064, EC 3.1.1.4). Catalysed by phospholipase A1/A2: Spro_0192.
* Glutaminyl-tRNA <=> L-Glutamine. ATP + L-Glutamine + tRNA(Gln) <=> AMP + Diphosphate + Glutaminyl-tRNA (R03652, EC 6.1.1.18). Catalysed by glutaminyl-tRNA synthetase: Spro_1229.
* 2-Dehydro-3-deoxy-L-fuconate <=> L-Fuconate. L-Fuconate <=> 2-Dehydro-3-deoxy-L-fuconate + H2O (R03688, EC 4.2.1.68). Catalysed by L-fuconate dehydratase: Spro_0640.
* Phylloquinone <=> Phylloquinol. Phylloquinone + NADH + H+ <=> Phylloquinol + NAD+ (R03816, EC 1.6.5.2). Catalysed by NAD(P)H dehydrogenase (quinone): Spro_2460; NAD(P)H dehydrogenase (quinone): Spro_1180, Spro_1813.
* Glutaminyl-tRNA <=> L-Glutamyl-tRNA(Gln). Glutaminyl-tRNA + L-Glutamate + Orthophosphate + ADP <=> L-Glutamyl-tRNA(Gln) + L-Glutamine + ATP + H2O (R03905, EC 6.3.5.7). Catalysed by aspartyl-tRNA(Asn)/glutamyl-tRNA(Gln) amidotransferase subunit A: Spro_3904.
* 2',3'-Cyclic CMP <=> 3'-CMP. 2',3'-Cyclic CMP + H2O <=> 3'-CMP (R03929, EC 3.1.4.16). Catalysed by 2',3'-cyclic-nucleotide 2'-phosphodiesterase / 3'-nucleotidase: Spro_0453, Spro_4699.
* 3'-CMP <=> Cytidine. 3'-CMP + H2O <=> Cytidine + Orthophosphate (R02370, EC 3.1.3.6). Catalysed by 2',3'-cyclic-nucleotide 2'-phosphodiesterase / 3'-nucleotidase: Spro_0453, Spro_4699; 5'/3'-nucleotidase: Spro_0829.
* 3-Hydroxyisovaleryl-CoA <=> 3-Methylcrotonyl-CoA. 3-Hydroxyisovaleryl-CoA <=> 3-Methylcrotonyl-CoA + H2O (R04137, EC 4.2.1.17). Catalysed by enoyl-CoA hydratase: Spro_3077; 3-hydroxyacyl-CoA dehydrogenase / enoyl-CoA hydratase / 3-hydroxybutyryl-CoA epimerase: Spro_3378; 3-hydroxyacyl-CoA dehydrogenase / enoyl-CoA hydratase / 3-hydroxybutyryl-CoA epimerase / enoyl-CoA isomerase: Spro_0261.
* Globoside <=> alpha-D-Galactosyl-(1->4)-beta-D-galactosyl-(1->4)-beta-D-glucosyl-(1<->1)-ceramide. alpha-D-Galactosyl-(1->4)-beta-D-galactosyl-(1->4)-beta-D-glucosyl-(1<->1)-ceramide + N-Acetyl-D-galactosamine <=> Globoside + H2O (R04184, EC 3.2.1.52). Catalysed by hexosaminidase: Spro_0536, Spro_1232.
* alpha-D-Galactosyl-(1->4)-beta-D-galactosyl-(1->4)-beta-D-glucosyl-(1<->1)-ceramide <=> Lactosylceramide. alpha-D-Galactosyl-(1->4)-beta-D-galactosyl-(1->4)-beta-D-glucosyl-(1<->1)-ceramide + H2O <=> D-Galactose + Lactosylceramide (R03618, EC 3.2.1.22). Catalysed by alpha-galactosidase: Spro_3103.
* (2S,3S)-3-Hydroxy-2-methylbutanoyl-CoA <=> 2-Methylacetoacetyl-CoA. (2S,3S)-3-Hydroxy-2-methylbutanoyl-CoA + NAD+ <=> 2-Methylacetoacetyl-CoA + NADH + H+ (R04203, EC 1.1.1.35). Catalysed by 3-hydroxyacyl-CoA dehydrogenase / enoyl-CoA hydratase / 3-hydroxybutyryl-CoA epimerase: Spro_3378; 3-hydroxyacyl-CoA dehydrogenase / enoyl-CoA hydratase / 3-hydroxybutyryl-CoA epimerase / enoyl-CoA isomerase: Spro_0261.
* (2S,3S)-3-Hydroxy-2-methylbutanoyl-CoA <=> 2-Methylbut-2-enoyl-CoA. (2S,3S)-3-Hydroxy-2-methylbutanoyl-CoA <=> 2-Methylbut-2-enoyl-CoA + H2O (R04204, EC 4.2.1.17). Catalysed by enoyl-CoA hydratase: Spro_3077; 3-hydroxyacyl-CoA dehydrogenase / enoyl-CoA hydratase / 3-hydroxybutyryl-CoA epimerase: Spro_3378; 3-hydroxyacyl-CoA dehydrogenase / enoyl-CoA hydratase / 3-hydroxybutyryl-CoA epimerase / enoyl-CoA isomerase: Spro_0261.
* (1E)-4-Oxobut-1-ene-1,2,4-tricarboxylate <=> (1E,3E)-4-Hydroxybuta-1,3-diene-1,2,4-tricarboxylate (R07839, EC 5.3.2.8). Catalysed by 4-oxalomesaconate tautomerase: Spro_2090.
* 4-Hydroxyphenylethanol <=> 4-Hydroxyphenylacetaldehyde. 4-Hydroxyphenylethanol + NAD+ <=> 4-Hydroxyphenylacetaldehyde + NADH + H+ (R04304, EC 1.1.1.90). Catalysed by aryl-alcohol dehydrogenase: Spro_1170, Spro_1956.
* O-1-Alk-1-enyl-2-acyl-sn-glycero-3-phosphoethanolamine <=> 1-Alkenyl-2-acylglycerol. O-1-Alk-1-enyl-2-acyl-sn-glycero-3-phosphoethanolamine + H2O <=> 1-Alkenyl-2-acylglycerol + Ethanolamine phosphate (R07381, EC 3.1.4.3). Catalysed by phospholipase C: Spro_4198.
* 4-Carboxy-4-hydroxy-2-oxoadipate <=> (1E)-4-Oxobut-1-ene-1,2,4-tricarboxylate. 4-Carboxy-4-hydroxy-2-oxoadipate <=> (1E)-4-Oxobut-1-ene-1,2,4-tricarboxylate + H2O (R04478, EC 4.2.1.83). Catalysed by 4-oxalomesaconate hydratase: Spro_2092.
* N-Acetyl-D-galactosaminyl-(N-acetylneuraminyl)-D-galactosyl-D-glucosylceramide <=> GM3. N-Acetyl-D-galactosaminyl-(N-acetylneuraminyl)-D-galactosyl-D-glucosylceramide + H2O <=> GM3 + N-Acetyl-D-galactosamine (R04586, EC 3.2.1.52). Catalysed by hexosaminidase: Spro_0536, Spro_1232.
* Phenylpropanoate <=> cis-3-(Carboxy-ethyl)-3,5-cyclo-hexadiene-1,2-diol. Phenylpropanoate + Oxygen + NADH + H+ <=> cis-3-(Carboxy-ethyl)-3,5-cyclo-hexadiene-1,2-diol + NAD+ (R06782, EC 1.14.12.19). Catalysed by 3-phenylpropionate/trans-cinnamate dioxygenase ferredoxin reductase component: Spro_3963.
* 5-Hydroxyindoleacetaldehyde <=> 5-Hydroxyindoleacetate. 5-Hydroxyindoleacetaldehyde + NAD+ + H2O <=> 5-Hydroxyindoleacetate + H+ + NADH (R04903, EC 1.2.1.3). Catalysed by aldehyde dehydrogenase (NAD+): Spro_3867.
* Se-Methyl-L-selenocysteine <=> Methaneselenol. Se-Methyl-L-selenocysteine + H2O <=> Pyruvate + Ammonia + Methaneselenol (R09366, EC 4.4.1.1). Catalysed by cystathionine gamma-lyase: Spro_1626.
* L-Selenocysteine <=> L-Selenocystathionine. O-Phosphorylhomoserine + L-Selenocysteine <=> L-Selenocystathionine + Orthophosphate (R04944, EC 2.5.1.48). Catalysed by cystathionine gamma-synthase: Spro_4786.
* L-Selenocystathionine <=> Selenohomocysteine. L-Selenocystathionine + H2O <=> Selenohomocysteine + Ammonia + Pyruvate (R04941, EC 4.4.1.13). Catalysed by cysteine-S-conjugate beta-lyase: Spro_4212; cysteine-S-conjugate beta-lyase: Spro_2262, Spro_2789, Spro_3618.
* Selenohomocysteine <=> L-Selenomethionine. Selenohomocysteine + 5-Methyltetrahydropteroyltri-L-glutamate <=> L-Selenomethionine + Tetrahydropteroyltri-L-glutamate (R09365, EC 2.1.1.13, 2.1.1.14). Catalysed by 5-methyltetrahydrofolate--homocysteine methyltransferase: Spro_4490; 5-methyltetrahydropteroyltriglutamate--homocysteine methyltransferase: Spro_0242, Spro_3176.
* L-Selenomethionine <=> Methaneselenol. L-Selenomethionine + H2O <=> Methaneselenol + Ammonia + 2-Oxobutanoate (R04770, EC 4.4.1.1, 4.4.1.11). Catalysed by cystathionine gamma-lyase: Spro_1626; methionine-gamma-lyase: Spro_0798.
* L-Selenomethionine <=> Selenomethionyl-tRNA(Met). ATP + L-Selenomethionine + tRNA(Met) <=> AMP + Diphosphate + Selenomethionyl-tRNA(Met) (R04773, EC 6.1.1.10). Catalysed by methionyl-tRNA synthetase: Spro_1573.
* L-Selenocysteine <=> L-Selenocystathionine. O-Succinyl-L-homoserine + L-Selenocysteine <=> L-Selenocystathionine + Succinate (R04946, EC 2.5.1.48). Catalysed by cystathionine gamma-synthase: Spro_4786.
* GA2 <=> Lactosylceramide. GA2 + H2O <=> Lactosylceramide + N-Acetyl-D-galactosamine (R03492, EC 3.2.1.52). Catalysed by hexosaminidase: Spro_0536, Spro_1232.
* 2',3'-Cyclic GMP <=> Guanosine 3'-phosphate. 2',3'-Cyclic GMP + H2O <=> Guanosine 3'-phosphate (R05135, EC 3.1.4.16). Catalysed by 2',3'-cyclic-nucleotide 2'-phosphodiesterase / 3'-nucleotidase: Spro_0453, Spro_4699.
* Guanosine 3'-phosphate <=> Guanosine. Guanosine 3'-phosphate + H2O <=> Guanosine + Orthophosphate (R02148, EC 3.1.3.6). Catalysed by 2',3'-cyclic-nucleotide 2'-phosphodiesterase / 3'-nucleotidase: Spro_0453, Spro_4699; 5'/3'-nucleotidase: Spro_0829.
* trans-3-Chloroacrylic acid <=> trans-3-Chloroallyl aldehyde. trans-3-Chloroallyl aldehyde + H2O <=> trans-3-Chloroacrylic acid + 2 H+ (R05237, EC 1.2.1.3). Catalysed by aldehyde dehydrogenase (NAD+): Spro_3867.
* trans-3-Chloroallyl aldehyde <=> trans-3-Chloro-2-propene-1-ol. trans-3-Chloro-2-propene-1-ol + NAD+ <=> trans-3-Chloroallyl aldehyde + NADH + H+ (R05233, EC 1.1.1.1). Catalysed by S-(hydroxymethyl)glutathione dehydrogenase / alcohol dehydrogenase: Spro_1557; acetaldehyde dehydrogenase / alcohol dehydrogenase: Spro_2704; alcohol dehydrogenase, propanol-preferring: Spro_2403; alcohol dehydrogenase: Spro_3658.
* cis-3-Chloroacrylic acid <=> cis-3-Chloroallyl aldehyde. cis-3-Chloroallyl aldehyde + H2O <=> cis-3-Chloroacrylic acid + 2 H+ (R05238, EC 1.2.1.3). Catalysed by aldehyde dehydrogenase (NAD+): Spro_3867.
* cis-3-Chloroallyl aldehyde <=> cis-3-Chloro-2-propene-1-ol. cis-3-Chloro-2-propene-1-ol + NAD+ <=> cis-3-Chloroallyl aldehyde + NADH + H+ (R05234, EC 1.1.1.1). Catalysed by S-(hydroxymethyl)glutathione dehydrogenase / alcohol dehydrogenase: Spro_1557; acetaldehyde dehydrogenase / alcohol dehydrogenase: Spro_2704; alcohol dehydrogenase, propanol-preferring: Spro_2403; alcohol dehydrogenase: Spro_3658.
* Chloroacetic acid <=> Chloroacetaldehyde. Chloroacetaldehyde + NAD+ + H2O <=> Chloroacetic acid + NADH + H+ (R05286, EC 1.2.1.3). Catalysed by aldehyde dehydrogenase (NAD+): Spro_3867.
* cis-2-Chloro-4-carboxymethylenebut-2-en-1,4-olide <=> 2-Chloromaleylacetate. cis-2-Chloro-4-carboxymethylenebut-2-en-1,4-olide + H2O <=> 2-Chloromaleylacetate (R05511, EC 3.1.1.45). Catalysed by carboxymethylenebutenolidase: Spro_0243.
* Reduced riboflavin <=> Riboflavin. Reduced riboflavin + NADP+ <=> Riboflavin + NADPH + H+ (R05707, EC 1.5.1.41). Catalysed by NAD(P)H-flavin reductase: Spro_0259.
* D-Sorbitol <=> Sorbitol 6-phosphate. Protein N(pi)-phospho-L-histidine + D-Sorbitol <=> Protein histidine + Sorbitol 6-phosphate (R05820, EC 2.7.1.198). Catalysed by glucitol/sorbitol PTS system EIIA component: Spro_3571; glucitol/sorbitol PTS system EIIB component: Spro_3570; glucitol/sorbitol PTS system EIIC component: Spro_3569.
* Sorbitol 6-phosphate <=> D-Fructose 6-phosphate. Sorbitol 6-phosphate + NAD+ <=> D-Fructose 6-phosphate + NADH + H+ (R07133, EC 1.1.1.140). Catalysed by sorbitol-6-phosphate 2-dehydrogenase: Spro_3572.
* L-Allothreonine <=> Glycine. L-Allothreonine <=> Glycine + Acetaldehyde (R06171, EC 4.1.2.48). Catalysed by threonine aldolase: Spro_1663.
* (6Z,9Z,12Z)-Octadecatrienoic acid <=> Linoleate. Linoleate + 2 Reduced ferredoxin + Oxygen + 2 H+ <=> (6Z,9Z,12Z)-Octadecatrienoic acid + 2 Oxidized ferredoxin + 2 H2O (R07063, EC 1.14.19.46). Catalysed by sn-1 linoleoyl-lipid 6-desaturase: Spro_2862, Spro_2863.
* 1-(1-Alkenyl)-sn-glycero-3-phosphoethanolamine <=> O-1-Alk-1-enyl-2-acyl-sn-glycero-3-phosphoethanolamine. O-1-Alk-1-enyl-2-acyl-sn-glycero-3-phosphoethanolamine + H2O <=> 1-(1-Alkenyl)-sn-glycero-3-phosphoethanolamine + Carboxylate (R07379, EC 3.1.1.4). Catalysed by phospholipase A1/A2: Spro_0192.
* (R)-Lipoate <=> Lipoyl-AMP. ATP + (R)-Lipoate <=> Diphosphate + Lipoyl-AMP (R07770, EC 6.3.1.20). Catalysed by lipoate---protein ligase: Spro_2162.
* 4-Fluoromuconolactone <=> 2-Maleylacetate. 4-Fluoromuconolactone + H2O <=> 2-Maleylacetate + Hydrofluoric acid (R08121, EC 3.1.1.45). Catalysed by carboxymethylenebutenolidase: Spro_0243.
* N-Acetyl-D-galactosamine <=> N-Acetyl-D-galactosamine 6-phosphate. N-Acetyl-D-galactosamine + Protein N(pi)-phospho-L-histidine <=> N-Acetyl-D-galactosamine 6-phosphate + Protein histidine (R08366, EC 2.7.1.-). Catalysed by N-acetylgalactosamine PTS system EIIA component: Spro_3844; N-acetylgalactosamine PTS system EIIB component: Spro_3847; N-acetylgalactosamine PTS system EIIC component: Spro_3846; N-acetylgalactosamine PTS system EIID component: Spro_3845.
* D-Galactosamine <=> D-Galactosamine 6-phosphate. D-Galactosamine + Protein N(pi)-phospho-L-histidine <=> D-Galactosamine 6-phosphate + Protein histidine (R08367, EC 2.7.1.-). Catalysed by N-acetylgalactosamine PTS system EIIA component: Spro_3844.
* Ethanol <=> Acetaldehyde. Ethanol + Ubiquinone <=> Acetaldehyde + Ubiquinol (R09479, EC 1.1.5.5). Catalysed by alcohol dehydrogenase (quinone), cytochrome c subunit: Spro_2138.
* FADH2 <=> FAD. FADH2 + NAD+ <=> FAD + NADH + H+ (R09748, EC 1.5.1.36). Catalysed by flavin reductase (NADH): Spro_0635.
* Reduced riboflavin <=> Riboflavin. Reduced riboflavin + NAD+ <=> Riboflavin + NADH + H+ (R09750, EC 1.5.1.36, 1.5.1.41). Catalysed by flavin reductase (NADH): Spro_0635; NAD(P)H-flavin reductase: Spro_0259.
* 1D-chiro-Inositol <=> 1-Keto-D-chiro-inositol. 1D-chiro-Inositol + NAD+ <=> 1-Keto-D-chiro-inositol + NADH + H+ (R09951, EC 1.1.1.369). Catalysed by myo-inositol 2-dehydrogenase / D-chiro-inositol 1-dehydrogenase: Spro_2393, Spro_4658.
* 1-Keto-D-chiro-inositol <=> 2,4,6/3,5-Pentahydroxycyclohexanone (R09952, EC 5.3.99.11). Catalysed by 2-keto-myo-inositol isomerase: Spro_4665.
* Linamarin <=> Acetone cyanohydrin. Linamarin + H2O <=> Acetone cyanohydrin + beta-D-Glucose (R10040, EC 3.2.1.21). Catalysed by beta-glucosidase: Spro_1371.
* Biotin sulfoxide <=> Biotin. Biotin sulfoxide + NADPH + H+ <=> Biotin + NADP+ + H2O (R10127, EC 1.-.-.-). Catalysed by biotin/methionine sulfoxide reductase: Spro_3831.
* 2-Dehydro-3-deoxy-L-fuconate <=> 2,4-Diketo-3-deoxy-L-fuconate. 2-Dehydro-3-deoxy-L-fuconate + NAD+ <=> 2,4-Diketo-3-deoxy-L-fuconate + NADH + H+ (R10690, EC 1.1.1.434). Catalysed by 2-dehydro-3-deoxy-L-fuconate 4-dehydrogenase: Spro_0638.
* Propane-1,2-diol <=> Hydroxyacetone. Propane-1,2-diol + NAD+ <=> Hydroxyacetone + NADH + H+ (R10717, EC 1.1.1.6). Catalysed by glycerol dehydrogenase: Spro_4273.
* L-Allothreonine <=> L-2-Amino-3-oxobutanoic acid. L-Allothreonine + NADP+ <=> L-2-Amino-3-oxobutanoic acid + NADPH + H+ (R10851, EC 1.1.1.381). Catalysed by 3-hydroxy acid dehydrogenase / malonic semialdehyde reductase: Spro_2290.
* (S)-2-Aminobutanoate <=> 2-Oxobutanoate. (S)-2-Aminobutanoate + 2-Oxoglutarate <=> 2-Oxobutanoate + L-Glutamate (R10991, EC 2.6.1.42). Catalysed by branched-chain amino acid aminotransferase: Spro_4758.
* (S)-2-Aminobutanoate <=> gamma-L-Glutamyl-L-2-aminobutyrate. ATP + L-Glutamate + (S)-2-Aminobutanoate <=> ADP + Orthophosphate + gamma-L-Glutamyl-L-2-aminobutyrate (R10993, EC 6.3.2.2). Catalysed by glutamate---cysteine ligase: Spro_0847.
* gamma-L-Glutamyl-L-2-aminobutyrate <=> Ophthalmate. ATP + gamma-L-Glutamyl-L-2-aminobutyrate + Glycine <=> ADP + Orthophosphate + Ophthalmate (R10994, EC 6.3.2.3). Catalysed by glutathione synthase: Spro_4026.
* (R)-Lipoate <=> Enzyme N6-(lipoyl)lysine. ATP + (R)-Lipoate + [Lipoyl-carrier protein]-L-lysine <=> Protein N6-(lipoyl)lysine + AMP + Diphosphate (R11143, EC 6.3.1.20). Catalysed by lipoate---protein ligase: Spro_2162.
* Oxamate <=> Oxalate. Oxamate + H2O <=> Oxalate + Ammonia (R11617, EC 3.5.1.126). Catalysed by oxamate amidohydrolase: Spro_0930.
* H. pylori KDO2-lipid IVA <=> Stearoyl-KDO2-lipid IVA. Octadecanoyl-[acyl-carrier protein] + H. pylori KDO2-lipid IVA <=> Stearoyl-KDO2-lipid IVA + Acyl-carrier protein (R12193, EC 2.3.1.-). Catalysed by Kdo2-lipid IVA lauroyltransferase/acyltransferase: Spro_1884.
* Acyl-[acyl-carrier protein] <=> Acyl phosphate. Acyl-[acyl-carrier protein] + Orthophosphate <=> Acyl phosphate + Acyl-carrier protein (R12240, EC 2.3.1.274). Catalysed by phosphate acyltransferase: Spro_1903.
* (R)-Lipoate <=> Lipoylprotein. ATP + (R)-Lipoate + Glycine cleavage system H <=> Lipoylprotein + AMP + Diphosphate (R12433, EC 6.3.1.20). Catalysed by lipoate---protein ligase: Spro_2162.
* Dihydrolipoate <=> Dihydrolipoyl-AMP. ATP + Dihydrolipoate <=> Dihydrolipoyl-AMP + Diphosphate (R12434). Catalysed by lipoate---protein ligase: Spro_2162.
* Daidzin <=> Daidzein. Daidzin + H2O <=> Daidzein + beta-D-Glucose (R13051, EC 3.2.1.21). Catalysed by beta-glucosidase: Spro_1371.
* beta-L-Fucopyranose <=> L-Fucono-1,5-lactone. beta-L-Fucopyranose + NADP+ <=> L-Fucono-1,5-lactone + NADPH + H+ (R13105, EC 1.1.1.435). Catalysed by L-fucose dehydrogenase: Spro_0642.
* Acyl-[acyl-carrier protein] + Malonyl-[acyl-carrier protein] <=> 3-Oxoacyl-[acyl-carrier protein] + CO2 + Acyl-carrier protein (R02768, EC 2.3.1.179, 2.3.1.41). Catalysed by 3-oxoacyl-[acyl-carrier-protein] synthase I: Spro_0900, Spro_3368; 3-oxoacyl-[acyl-carrier-protein] synthase II: Spro_0903, Spro_1749, Spro_1908.

## Other genes on the map
* Spro_1273: cyd operon protein YbgT [K00424; EC 7.1.1.7]
* Spro_0002: ATP synthase F0, [K02108]
* Spro_0004: ATP synthase F0, [K02109]
* Spro_0003: ATP synthase F0, [K02110]
* Spro_0006: ATP synthase F1, alpha subunit [K02111; EC 7.1.2.2, 7.2.2.1]
* Spro_0008: ATP synthase F1, beta subunit [K02112; EC 7.1.2.2, 7.2.2.1]
* Spro_0005: ATP synthase F1, delta subunit [K02113]
* Spro_0009: ATP synthase F1, epsilon subunit [K02114]
* Spro_0007: ATP synthase F1, gamma subunit [K02115]
* Spro_1088: Cytochrome o ubiquinol oxidase subunit III [K02299]
* Spro_1087: Cytochrome o ubiquinol oxidase subunit IV [K02300]
* Spro_1227: glucosamine-6-phosphate isomerase [K02564; EC 3.5.99.6]
* Spro_4827: lipopolysaccharide heptosyltransferase I [K02841; EC 2.4.99.23]
* Spro_4826: lipopolysaccharide heptosyltransferase II [K02843; EC 2.4.99.24]
* Spro_4833: glycosyl transferase group 1 [K02844; EC 2.4.1.-]
* Spro_3150: O-antigen polymerase [K02847; EC 2.4.99.26]
* Spro_1775: lipopolysaccharide heptosyltransferase III, putative [K02849; EC 2.4.99.25]
* Spro_4832: lipopolysaccharide heptosyltransferase III, putative [K02849; EC 2.4.99.25]
* Spro_3232: NapC/NirT cytochrome c domain protein [K03532]
* Spro_4219: NapC/NirT cytochrome c domain protein [K03532]
* Spro_4217: cytoplasmic chaperone TorD family protein [K03533]
* Spro_0755: Peptidoglycan glycosyltransferase [K03587; EC 3.4.16.4]
* Spro_2357: Peptidoglycan glycosyltransferase [K03587; EC 3.4.16.4]
* Spro_4340: monofunctional biosynthetic peptidoglycan transglycosylase [K03814; EC 2.4.99.28]
* Spro_1926: FAD-dependent pyridine nucleotide-disulphide oxidoreductase [K03885; EC 1.6.5.9]
* Spro_3515: FAD-dependent pyridine nucleotide-disulphide oxidoreductase [K03885; EC 1.6.5.9]
* Spro_3981: penicillin-binding protein 1B [K05365; EC 2.4.99.28, 3.4.16.4]
* Spro_4611: penicillin-binding protein, 1A family [K05366; EC 2.4.99.28, 3.4.16.4]
* Spro_3614: penicillin-binding protein 1C [K05367; EC 2.4.99.28]
* Spro_1201: Peptidoglycan glycosyltransferase [K05515; EC 3.4.16.4]
* Spro_2356: Peptidoglycan glycosyltransferase [K05515; EC 3.4.16.4]
* Spro_1198: Serine-type D-Ala-D-Ala carboxypeptidase [K07258; EC 3.4.16.4]
* Spro_1628: Serine-type D-Ala-D-Ala carboxypeptidase [K07258; EC 3.4.16.4]
* Spro_2636: Serine-type D-Ala-D-Ala carboxypeptidase [K07258; EC 3.4.16.4]
* Spro_0479: D-alanyl-D-alanine carboxypeptidase/D-alanyl-D-alanine-endopeptidase [K07259; EC 3.4.16.4, 3.4.21.-]
* Spro_0505: Sterol-binding domain protein [K24843]

## Modules complete in this genome
* Valine/isoleucine biosynthesis, pyruvate => valine / 2-oxobutanoate => isoleucine (M00019)
* Serine biosynthesis, glycerate-3P => serine (M00020)
* Cysteine biosynthesis, serine => cysteine (M00021)
* Shikimate pathway, phosphoenolpyruvate + erythrose-4P => chorismate (M00022)
* Tryptophan biosynthesis, chorismate => tryptophan (M00023)
* Phenylalanine biosynthesis, chorismate => phenylpyruvate => phenylalanine (M00024)
* Tyrosine biosynthesis, chorismate => HPP => tyrosine (M00025)
* Riboflavin biosynthesis, plants and bacteria, GTP => riboflavin/FMN/FAD (M00125)
* Tetrahydrofolate biosynthesis, GTP => THF (M00126)
* Fumarate reductase, prokaryotes (M00150)
* C10-C20 isoprenoid biosynthesis, bacteria (M00364)
* Histidine biosynthesis, PRPP => histidine (M00026)
* Ornithine biosynthesis, glutamate => ornithine (M00028)
* Methionine degradation (M00035)
* Thiamine biosynthesis, prokaryotes, AIR (+ DXP/tyrosine) => TMP/TPP (M00127)
* De novo purine biosynthesis, PRPP + glutamine => IMP (M00048)
* Adenine ribonucleotide biosynthesis, IMP => ADP,ATP (M00049)
* Guanine ribonucleotide biosynthesis, IMP => GDP,GTP (M00050)
* De novo pyrimidine biosynthesis, glutamine (+ PRPP) => UMP (M00051)
* Pyrimidine ribonucleotide biosynthesis, UMP => UDP/UTP,CDP/CTP (M00052)
* Deoxyribonucleotide biosynthesis, ADP/GDP/CDP/UDP => dATP/dGTP/dCTP/dUTP (M00053)
* Methionine salvage pathway (M00034)
* beta-Oxidation, acyl-CoA synthesis (M00086)
* Polyamine biosynthesis, arginine => agmatine => putrescine => spermidine (M00133)
* GABA biosynthesis, prokaryotes, putrescine => GABA (M00136)
* KDO2-lipid A biosynthesis, Raetz pathway, LpxL-LpxM type (M00060)
* Glucuronate degradation, glucuronate => pyruvate + glyceraldehyde-3P (M00061)
* CMP-KDO biosynthesis, ribulose-5P => CMP-KDO (M00063)
* ADP-LDmanHep biosynthesis, sedoheptulose-7P => ADP-LDmanHep (M00064)
* Cytochrome bd ubiquinol oxidase (M00153)
* Cysteine biosynthesis, homocysteine + serine => cysteine (M00338)
* Histidine degradation, histidine => N-formiminoglutamate => glutamate (M00045)
* NADH:quinone oxidoreductase, prokaryotes (M00144)
* Succinate dehydrogenase, prokaryotes (M00149)
* Citrate cycle, first carbon oxidation, oxaloacetate => 2-oxoglutarate (M00010)
* Citrate cycle, second carbon oxidation, 2-oxoglutarate => oxaloacetate (M00011)
* Glyoxylate cycle (M00012)
* Glycolysis, core module involving three-carbon compounds (M00002)
* Gluconeogenesis, oxaloacetate => fructose-6P (M00003)
* Pentose phosphate pathway (Pentose phosphate cycle) (M00004)
* PRPP biosynthesis, ribose-5P => PRPP (M00005)
* Pentose phosphate pathway, oxidative phase, glucose-6P => ribulose-5P (M00006)
* Glycolysis (Embden-Meyerhof pathway), glucose => pyruvate (M00001)
* NAD biosynthesis, aspartate => quinolinate => NAD (M00115)
* Menaquinone biosynthesis, chorismate (+ polyprenyl-PP) => menaquinol (M00116)
* Ubiquinone biosynthesis, prokaryotes, chorismate (+ polyprenyl-PP) => ubiquinol (M00117)
* Glutathione biosynthesis, glutamate => glutathione (M00118)
* Pantothenate biosynthesis, valine/L-aspartate => pantothenate (M00119)
* Pentose phosphate pathway, non-oxidative phase, fructose-6P => ribose-5P (M00007)
* Entner-Doudoroff pathway, glucose-6P => glyceraldehyde-3P + pyruvate (M00008)
* Citrate cycle (TCA cycle, Krebs cycle) (M00009)
* Proline biosynthesis, glutamate => proline (M00015)
* Lysine biosynthesis, succinyl-DAP pathway, aspartate => lysine (M00016)
* Methionine biosynthesis, aspartate => homoserine => methionine (M00017)
* Threonine biosynthesis, aspartate => homoserine => threonine (M00018)
* Coenzyme A biosynthesis, pantothenate => CoA (M00120)
* Heme biosynthesis, plants and bacteria, glutamate => heme (M00121)
* Biotin biosynthesis, pimeloyl-ACP/CoA => biotin (M00123)
* Pyridoxal phosphate biosynthesis, erythrose-4P => pyridoxal-P (M00124)
* C5 isoprenoid biosynthesis, non-mevalonate pathway (M00096)
* Assimilatory sulfate reduction, sulfate => H2S (M00176)
* Homoprotocatechuate degradation, homoprotocatechuate => 2-oxohept-3-enedioate (M00533)
* UDP-Glc biosynthesis, Glc => UDP-Glc (M00549)
* Galactonate degradation, De Ley-Doudoroff pathway, galactonate => glycerate-3P (M00552)
* Betaine biosynthesis, choline => betaine (M00555)
* Glycine cleavage system (M00621)
* Galactose degradation, Leloir pathway, galactose => alpha-D-glucose-1P (M00632)
* Und-P-alpha-L-Ara4N biosynthesis, UDP-Glc => UDP-L-Ara4FN => Und-P-alpha-L-Ara4N (M00761)
* Cytochrome o ubiquinol oxidase (M00417)
* Assimilatory nitrate reduction, nitrate => ammonia (M00531)
* UDP-Gal biosynthesis, Gal => UDP-Gal (M00554)
* Dissimilatory nitrate reduction, nitrate => ammonia (M00530)
* Nicotinate degradation, nicotinate => fumarate (M00622)
* Isoleucine biosynthesis, threonine => 2-oxobutanoate => isoleucine (M00570)
* F-type ATPase, prokaryotes and chloroplasts (M00157)
* Phosphate acetyltransferase-acetate kinase pathway, acetyl-CoA => acetate (M00579)
* Leucine biosynthesis, 2-oxoisovalerate => 2-oxoisocaproate (M00432)
* Fatty acid biosynthesis, initiation (M00082)
* Fatty acid biosynthesis, elongation (M00083)
* CAM (Crassulacean acid metabolism), dark (M00168)
* Pyruvate oxidation, pyruvate => acetyl-CoA (M00307)
* beta-Oxidation (M00087)
* Phosphatidylethanolamine (PE) biosynthesis, PA => PS => PE (M00093)
* Arginine biosynthesis, ornithine => arginine (M00844)
* Siroheme biosynthesis, glutamyl-tRNA => siroheme (M00846)
* Glycogen degradation, glycogen => glucose-6P (M00855)
* Glycogen biosynthesis, glucose-1P => glycogen/starch (M00854)
* Arginine succinyltransferase pathway, arginine => glutamate (M00879)
* Lipoic acid biosynthesis, plants and bacteria, octanoyl-ACP => dihydrolipoyl-E2/H (M00881)
* Molybdenum cofactor biosynthesis, GTP => molybdenum cofactor (M00880)
* Phenylacetate degradation, phenylaxetate => acetyl-CoA/succinyl-CoA (M00878)
* Pyrimidine deoxyribonucleotide biosynthesis, UDP => dTTP (M00938)
* Pyrimidine degradation, uracil => 3-hydroxypropanoate (M00939)
* Hydroxyproline degradation, trans-4-hydroxy-L-proline => 2-oxoglutarate (M00948)
* Proline degradation, proline => glutamate (M00970)
* Guanine ribonucleotide degradation, GMP => Urate (M00959)
* Dapdiamides biosynthesis, L-2,3-diaminopropanoate => dapdiamide A/B/C (M00904)
* UDP-GlcNAc biosynthesis, prokaryotes, Fru-6P => UDP-GlcNAc (M00909)
* Adenine ribonucleotide degradation, AMP => Urate (M00958)
* Aerobactin biosynthesis, lysine => aerobactin (M00918)
* Thiamine salvage pathway, HMP/HET => TMP (M00899)
* Ubiquinone biosynthesis, O2-independent, prokaryotes, chorismate (+ polyprenyl-PP) => ubiquinol (M00989)
* UDP-MurNAc biosynthesis, Fru-6P => UDP-MurNAc (M00995)
* PreQ1 biosynthesis, GTP => 7-Aminomethyl-7-deazaguanine (M00988)
* UDP-GlcA/GalA biosynthesis, UDP-Glc => UDP-GlcA => UDP-GalA (M00999)
* UDP-ManNAcA biosynthesis, UDP-GlcNAc => UDP-ManNAcA (M01014)
* dTDP-D-Fuc4NAc biosynthesis, Glc-1P => dTDP-D-Fuc4NAc (M01025)
* GDP-Man biosynthesis, Fru-6P => GDP-Man (M01000)
